Calvin-Benson cycle, glycolysis in Arabidopsis thaliana
Subsystem of Arnold2014_WT_cold_Loopless_Cyclic_Nmin (HAHerrmann/FluxSamplingCol0Fum2), a genome-scale metabolic model of Arabidopsis thaliana. It holds 4 reactions and 13 genes.

- 3-Phosphoglycerate + ATP <-> 3-Phospho-D-glyceroyl phosphate + ADP in the chloroplast. PGA kinase (EC 2.7.2.3), encoded by PGK1 or AT1G56190.
- Glyceraldehyde 3-phosphate <-> Dihydroxyacetone phosphate in the chloroplast. TP isomerase (EC 5.3.1.1), encoded by 2*(TPI or TIM).
- Dihydroxyacetone phosphate + Glyceraldehyde 3-phosphate <-> Fructose 1,6-bisphosphate in the chloroplast. FBP aldolase (EC 4.1.2.13), encoded by 4*(PDE345 or FBA5 or FBA8 or FBA2 or FBA4 or FBA1).
- Fructose 1,6-bisphosphate + H2O, water -> Fructose 6-phosphate + Orthophosphate in the chloroplast. FBPase_h (EC 3.1.3.11), encoded by 4*(HCEF1).